Aminoacyl-tRNA biosynthesis in an organism or community that the file does not name
Subsystem of Cherry (AsaLap/PlantGEMs), a genome-scale metabolic model of an organism or community that the file does not name. It holds 18 reactions and 39 genes.

- L-Tyrosine + tRNA(Tyr)_c + ATP_c => L-Tyrosyl-tRNA(Tyr)_c + AMP_c + Pyrophosphate_c in the cytosol. tRNA synthetase class I (W and Y) family protein (EC 6.1.1.1), encoded by mRNA:PAV05_REGINAg0243431 or mRNA:PAV05_REGINAg0231431 or mRNA:PAV05_REGINAg0242971 or mRNA:PAV01_REGINAg0081431.
- tRNA(Ala)_c + ATP_c + L-Alanine_c <=> L-Alanyl-tRNA_c + AMP_c + Pyrophosphate_c in the cytosol. aminoacyl-tRNA synthetase family protein (EC 6.1.1.7), encoded by mRNA:PAV01_REGINAg0051241.
- tRNA(Asn)_c + ATP_c + L-Asparagine => L-Asparaginyl-tRNA(Asn)_c + AMP_c + Pyrophosphate_c in the cytosol. asparaginyl-tRNA synthetase, cytoplasmic, putative / asparagine-tRNA ligase, putative (EC 6.1.1.22), encoded by mRNA:PAV07_REGINAg0331211 or mRNA:PAV04_REGINAg0206091 or mRNA:SCA_180g0405241 or mRNA:PAV04_REGINAg0220841 or mRNA:PAV05_REGINAg0239191 or mRNA:PAV04_REGINAg0206091 or mRNA:PAV07_REGINAg0331211 or mRNA:PAV07_REGINAg0331211 or mRNA:PAV04_REGINAg0206091 or mRNA:SCA_180g0405241 or mRNA:PAV04_REGINAg0220841.
- tRNA(Cys)_c + ATP_c + L-Cysteine => L-Cysteinyl-tRNA(Cys)_c + AMP_c + Pyrophosphate_c in the cytosol. tRNA synthetase class I (C) family protein (EC 6.1.1.16), encoded by mRNA:PAV01_REGINAg0047421 or mRNA:PAV01_REGINAg0047421 or mRNA:PAV01_REGINAg0069341.
- tRNA(Gln)_c + ATP_c + L-Glutamine_c => Glutaminyl-tRNA(Gln)_c + AMP_c + Pyrophosphate_c in the cytosol. glutamine-tRNA ligase, putative / glutaminyl-tRNA synthetase, putative / GlnRS, putative (EC 6.1.1.18), encoded by mRNA:PAV01_REGINAg0047371.
- tRNA(Gly)_c + ATP_c + Glycine_c => Glycyl-tRNA(Gly)_c + AMP_c + Pyrophosphate_c in the cytosol. tRNA synthetase class II (G, H, P and S) family protein (EC 6.1.1.14), encoded by mRNA:PAV01_REGINAg0034271.
- tRNA(His)_c + ATP_c + L-Histidine => L-Histidyl-tRNA(His)_c + AMP_c + Pyrophosphate_c in the cytosol. histidyl-tRNA synthetase, putative / histidine--tRNA ligase, putative (EC 6.1.1.21), encoded by mRNA:PAV06_REGINAg0297661.
- tRNA(Ile)_c + ATP_c + L-Isoleucine => L-Isoleucyl-tRNA(Ile)_c + AMP_c + Pyrophosphate_c in the cytosol. isoleucyl-tRNA synthetase, putative / isoleucine--tRNA ligase, putative (EC 6.1.1.5), encoded by mRNA:PAV01_REGINAg0028011.
- L-Leucine + tRNA(Leu)_c + ATP_c => L-Leucyl-tRNA(Leu)_c + AMP_c + Pyrophosphate_c in the cytosol. tRNA synthetase class I (I, L, M and V) family protein (EC 6.1.1.4), encoded by mRNA:PAV04_REGINAg0186061.
- tRNA(Lys)_c + ATP_c + L-Lysine => L-Lysyl-tRNA(Lys)_c + AMP_c + Pyrophosphate_c in the cytosol. lysyl-tRNA synthetase, putative / lysine--tRNA ligase, putative (EC 6.1.1.6), encoded by mRNA:PAV01_REGINAg0010721 or mRNA:PAV01_REGINAg0010851 or mRNA:PAV06_REGINAg0262901.
- tRNA(Met)_c + ATP_c + L-Methionine => L-Methionyl-tRNA(Met)_c + AMP_c + Pyrophosphate_c in the cytosol. methionyl-tRNA synthetase / methionine--tRNA ligase / MetRS (cpMetRS) (EC 6.1.1.10), encoded by mRNA:PAV02_REGINAg0125231 or mRNA:PAV02_REGINAg0110361 or mRNA:PAV08_REGINAg0393181 or mRNA:PAV01_REGINAg0022221.
- L-Methionyl-tRNA(Met)_c + 10-Formyltetrahydrofolate => N-Formylmethionyl-tRNA + Tetrahydrofolate in the cytosol. formyltransferase, putative (EC 2.1.2.9), encoded by mRNA:000101F_QUIVER_SUBSEQ_767149-1002860_OBJg0418941 or mRNA:000405F_QUIVER_OBJg0449061.
- tRNA(Phe)_c + ATP_c + L-Phenylalanine => L-Phenylalanyl-tRNA(Phe)_c + AMP_c + Pyrophosphate_c in the cytosol. tRNA synthetase beta subunit family protein (EC 6.1.1.20), encoded by mRNA:PAV05_REGINAg0257891 or mRNA:PAV05_REGINAg0230531 or mRNA:PAV04_REGINAg0200071.
- tRNA(Pro)_c + ATP_c + L-Proline => L-Prolyl-tRNA(Pro)_c + AMP_c + Pyrophosphate_c in the cytosol. tRNA synthetase class II (G, H, P and S) family protein (EC 6.1.1.15), encoded by mRNA:PAV05_REGINAg0240001.
- tRNA(Ser)_c + ATP_c + L-Serine_c => L-Seryl-tRNA(Ser)_c + AMP_c + Pyrophosphate_c in the cytosol. seryl-tRNA synthetase, putative / serine--tRNA ligase, putative (EC 6.1.1.11), encoded by mRNA:PAV06_REGINAg0310601.
- tRNA(Thr)_c + ATP_c + L-Threonine => L-Threonyl-tRNA(Thr)_c + AMP_c + Pyrophosphate_c in the cytosol. threonyl-tRNA synthetase (EC 6.1.1.3), encoded by mRNA:PAV01_REGINAg0039751 or mRNA:PAV08_REGINAg0372791 or mRNA:PAV08_REGINAg0372731 or mRNA:PAV07_REGINAg0358021.
- tRNA(Trp)_c + ATP_c + L-Tryptophan => L-Tryptophanyl-tRNA(Trp)_c + AMP_c + Pyrophosphate_c in the cytosol. tRNA synthetase class I (W and Y) family protein (EC 6.1.1.2), encoded by mRNA:PAV07_REGINAg0329691.
- L-Valine + tRNA(Val)_c + ATP_c => L-Valyl-tRNA(Val)_c + AMP_c + Pyrophosphate_c in the cytosol. valyl-tRNA synthetase / valine--tRNA ligase (VALRS) (EC 6.1.1.9), encoded by mRNA:PAV02_REGINAg0132801 or mRNA:PAV01_REGINAg0082091 or mRNA:PAV03_REGINAg0162731.

Genes: mRNA:PAV05_REGINAg0243431, mRNA:PAV05_REGINAg0231431, mRNA:PAV05_REGINAg0242971, mRNA:PAV01_REGINAg0081431, mRNA:PAV01_REGINAg0051241, mRNA:PAV07_REGINAg0331211, mRNA:PAV04_REGINAg0206091, mRNA:SCA_180g0405241, mRNA:PAV04_REGINAg0220841, mRNA:PAV05_REGINAg0239191, mRNA:PAV01_REGINAg0047421, mRNA:PAV01_REGINAg0069341, mRNA:PAV01_REGINAg0047371, mRNA:PAV01_REGINAg0034271, mRNA:PAV06_REGINAg0297661, mRNA:PAV01_REGINAg0028011, mRNA:PAV04_REGINAg0186061, mRNA:PAV01_REGINAg0010721, mRNA:PAV01_REGINAg0010851, mRNA:PAV06_REGINAg0262901, mRNA:PAV02_REGINAg0125231, mRNA:PAV02_REGINAg0110361, mRNA:PAV08_REGINAg0393181, mRNA:PAV01_REGINAg0022221, mRNA:PAV05_REGINAg0257891, mRNA:PAV05_REGINAg0230531, mRNA:PAV04_REGINAg0200071, mRNA:PAV05_REGINAg0240001, mRNA:PAV06_REGINAg0310601, mRNA:PAV01_REGINAg0039751, mRNA:PAV08_REGINAg0372791, mRNA:PAV08_REGINAg0372731, mRNA:PAV07_REGINAg0358021, mRNA:PAV07_REGINAg0329691, mRNA:PAV02_REGINAg0132801, mRNA:PAV01_REGINAg0082091, mRNA:PAV03_REGINAg0162731, mRNA:000101F_QUIVER_SUBSEQ_767149-1002860_OBJg0418941, mRNA:000405F_QUIVER_OBJg0449061